Glycine and Serine Metabolism in an organism or community that the file does not name
Subsystem of SRR9275182.asm1 (Gibbons-Lab/2021_microbiome_course_data), a genome-scale metabolic model of an organism or community that the file does not name. It holds 10 reactions and 13 genes.
The model file names no subsystems; reactions are grouped by the subsystem or pathway that their identifiers have in BiGG, VMH, KEGG or MetaCyc, so a group may be only a fragment of its pathway.

reaction | equation | compartment | EC | gene rule | PMID
(S)-alpha-hydroxyglutarate dehydrogenase | (S)-2-Hydroxyglutarate + NAD+ <-> 2-Oxoglutarate + H+ + NADH | cytosol | 1.1.1.272, 1.1.1.399 | k141_19_22 | -
Glycerate kinase | ATP + (R)-Glycerate -> D-Glycerate 2-phosphate + ADP + H+ | cytosol | 2.7.1.165, 2.7.1.31 | k141_45_46 | -
Homoserine dehydrogenase  NADH   irreversible | L-Aspartate 4-semialdehyde + H+ + NADH -> L-Homoserine + NAD+ | cytosol | 1.1.1.3 | k141_1_47 | -
Phosphoglycerate dehydrogenase | 3-Phospho-D-glycerate + NAD+ -> 3-Phosphohydroxypyruvate + H+ + NADH | cytosol | 1.1.1.95 | k141_19_22 or k141_43_59 or k141_82_2 or (k141_19_22 and k141_43_59) | -
Phosphoserine transaminase | 3-Phosphohydroxypyruvate + L-Glutamate -> 2-Oxoglutarate + O-Phospho-L-serine | cytosol | 2.6.1.52 | k141_26_29 | -
Phosphoserine phosphatase (L-serine) | H2O + O-Phospho-L-serine -> Phosphate + L-Serine | cytosol | 3.1.3.3 | k141_41_57 or k141_68_28 or (k141_41_57 and k141_46_73) | -
Glycine hydroxymethyltransferase, reversible | L-Serine + 5,6,7,8-Tetrahydrofolate <-> Glycine + H2O + 5,10-Methylenetetrahydrofolate | cytosol | 2.1.2.1 | k141_62_182 | -
L-serine deaminase | L-Serine -> Ammonium + Pyruvate | cytosol | 4.3.1.15, 4.3.1.17, 4.3.1.19 | k141_62_199 or k141_9_34 | -
D-serine deaminase | D-Serine -> Ammonium + Pyruvate | cytosol | 4.3.1.18 | k141_62_199 | -
L-threonine dehydrogenase | NAD+ + L-Threonine -> L-2-Amino-3-oxobutanoate + H+ + NADH | cytosol | 1.1.1.103 | k141_26_43 | -